One subsystem of 585528.19 (emmamglass/bacterialvaginosis_interactions), a genome-scale metabolic model of Gardnerella vaginalis ATCC 14018 = JCM 11026: 61 reactions and 52 genes.
The model file names no subsystems; reactions are grouped by the subsystem or pathway that their identifiers have in BiGG, VMH, KEGG or MetaCyc, so a group may be only a fragment of its pathway.
Identifiers like cben:EG339_12470 are KEGG genes, often of other species, which seem to stand in for this genome's matching genes.

1. 3.6.4.9-RXN, EC 3.6.1.15, 3.6.1.3, 3.6.1.5
   H2O + ATP → ADP + Phosphate + H+  (cytosol)
   Genes: cben:EG339_12470 or cmq:B840_02390 or cki:Calkr_2296

2. Sulfate Adenylyltransferase, EC 2.7.7.4
   APS + PPi → Sulfate + ATP  (cytosol)
   Genes: rpe:RPE_1761 or azt:TSH58p_03810 or pmob:HG718_01310 or gak:X907_0578 or abq:ABAZ39_06030

3. Adenylylsulfate Kinase, EC 2.7.1.25
   ATP + APS ⇌ 3-phosphoadenylylsulfate + ADP + H+  (cytosol)
   Genes: rpe:RPE_1761 or azt:TSH58p_03810 or pmob:HG718_01310 or gak:X907_0578 or abq:ABAZ39_06030

4. Atp:Damp Phosphotransferase, EC 2.7.4.11, 2.7.4.3
   dAMP + ATP + H+ ⇌ dADP + ADP  (cytosol)
   Genes: gvg:HMPREF0421_21262

5. 2'-Deoxyadenosine 5'-diphosphate:oxidized-thioredoxin, EC 1.17.4.1
   ADP + trdrd ⇌ H2O + dADP + trdox  (cytosol)
   Genes: mev:Metev_0772 or gvg:HMPREF0421_21332 or gvg:HMPREF0421_21333

6. dATP:pyruvate 2-O-phosphotransferase, EC 2.7.1.40
   Phosphoenolpyruvate + H+ + dADP ⇌ dATP + Pyruvate  (cytosol)
   Genes: gvg:HMPREF0421_20976

7. GTP:pyruvate 2-O-phosphotransferase, EC 2.7.1.40
   GDP + Phosphoenolpyruvate + H+ ⇌ Pyruvate + GTP  (cytosol)
   Genes: gvg:HMPREF0421_20976

8. dATP:pyruvate O2-phosphotransferase, EC 2.7.1.40
   Phosphoenolpyruvate + H+ + dGDP ⇌ Pyruvate + dGTP  (cytosol)
   Genes: gvg:HMPREF0421_20976

9. 2'-Deoxyguanosine 5'-triphosphate diphosphohydrolase, EC 3.6.1.-, 3.6.1.19
   dGTP + H2O → dGMP + PPi + 2 H+  (cytosol)
   Genes: hadh:FRZ61_49710 or cst:CLOST_0588 or gvg:HMPREF0421_20398

10. 2'-Deoxyguanosine 5'-monophosphate phosphohydrolase, EC 3.1.3.5
   H2O + dGMP → Phosphate + Deoxyguanosine  (cytosol)
   Genes: bih:BIP78_1623

11. dGTP triphosphohydrolase, EC 3.1.5.1
   H2O + dGTP ⇌ Deoxyguanosine + Triphosphate + H+  (cytosol)
   Genes: gvg:HMPREF0421_20910

12. Dgmp Phosphotransferase, EC 2.7.4.12, 2.7.4.8
   ATP + H+ + dGMP ⇌ ADP + dGDP  (cytosol)
   Genes: gvg:HMPREF0421_20760

13. 2'-Deoxyguanosine 5'-diphosphate:oxidized-thioredoxin, EC 1.17.4.1
   GDP + trdrd ⇌ dGDP + H2O + trdox  (cytosol)
   Genes: mev:Metev_0772 or gvg:HMPREF0421_21332 or gvg:HMPREF0421_21333

14. Adenylokinase, EC 2.7.4.3
   ATP + AMP + H+ ⇌ 2 ADP  (cytosol)
   Genes: gvg:HMPREF0421_21262

15. 2'-Deoxyinosine-5'-triphosphate pyrophosphohydrolase, EC 3.6.1.-, 3.6.1.19
   dITP + H2O → dIMP + PPi + 2 H+  (cytosol)
   Genes: hadh:FRZ61_49710 or cst:CLOST_0588 or gvg:HMPREF0421_20398

16. GTP diphosphohydrolase (diphosphate-forming), EC 3.6.1.19, 3.6.1.8
   H2O + GTP → GMP + PPi + 2 H+  (cytosol)
   Genes: hadh:FRZ61_49710 or cst:CLOST_0588 or gvg:HMPREF0421_20398

17. 5'-AMP nucleotidase, EC 3.1.3.5
   H2O + GMP ⇌ Phosphate + Guanosine  (cytosol)
   Genes: bih:BIP78_1623

18. Guanosine ribohydrolase, EC 3.2.2.1
   Guanosine + H2O ⇌ Guanine + beta-D-Ribofuranose  (cytosol)
   Genes: gvh:HMPREF9231_1032 or gvg:HMPREF0421_20900 or gvg:HMPREF0421_21146

19. Diphosphate 5-Phospho-Alpha-D-Ribosyltransferase, EC 2.4.2.22, 2.4.2.7, 2.4.2.8
   PRPP + Guanine → PPi + H+ + GMP  (cytosol)
   Genes: syf:Synpcc7942_2454 or gvg:HMPREF0421_20854 or gvh:HMPREF9231_0433 or gvg:HMPREF0421_20441

20. Guanylate Kinase, EC 2.7.4.8
   ATP + H+ + GMP ⇌ ADP + GDP  (cytosol)
   Genes: gvg:HMPREF0421_20760

21. Inosinase, EC 3.2.2.1, 3.2.2.2
   Inosine + H2O ⇌ HYXN + beta-D-Ribofuranose  (cytosol)
   Genes: gvh:HMPREF9231_1032 or gvg:HMPREF0421_20900 or gvg:HMPREF0421_21146

22. Hypoxanthine Phosphoribosyltransferase, EC 2.4.2.8
   PRPP + HYXN → PPi + H+ + IMP  (cytosol)
   Genes: gvg:HMPREF0421_20441

23. IMP dehydrogenase, EC 1.1.1.205
   H2O + NAD + IMP ⇌ NADH + H+ + XMP  (cytosol)
   Genes: gvg:HMPREF0421_20803 or gvg:HMPREF0421_20943

24. Gmp Synthetase, EC 6.3.4.1, 6.3.5.2
   ATP + NH3 + XMP → PPi + AMP + 3 H+ + GMP  (cytosol)
   Genes: gvg:HMPREF0421_20578

25. GMP synthase, EC 6.3.5.2
   H2O + ATP + L-Glutamine + XMP → PPi + AMP + L-Glutamate + 3 H+ + GMP  (cytosol)
   Genes: gvg:HMPREF0421_20578

26. Xanthosine 5'-Phosphate Phosphohydrolase, EC 3.1.3.5
   H2O + XMP → Phosphate + Xanthosine  (cytosol)
   Genes: bih:BIP78_1623

27. RXN0-363, EC 3.2.2.1, 3.2.2.8
   Xanthosine + H2O ⇌ D-Ribose + XAN  (cytosol)
   Genes: gvh:HMPREF9231_1032 or gvg:HMPREF0421_20900 or gvg:HMPREF0421_21146

28. Xmp:Pyrophosphate Phosphoribosyltransferase, EC 2.4.2.22, 2.4.2.8
   PRPP + XAN → PPi + H+ + XMP  (cytosol)
   Genes: gvh:HMPREF9231_0433 or gvg:HMPREF0421_20441

29. 5'-AMP nucleotidase, EC 3.1.3.5, 3.1.3.99
   H2O + IMP ⇌ Phosphate + Inosine  (cytosol)
   Genes: bih:BIP78_1623

30. ADENYLOSUCCINATE-SYNTHASE-RXN, EC 6.3.4.4
   GTP + L-Aspartate + IMP → Adenylosuccinate + Phosphate + GDP + 2 H+  (cytosol)
   Genes: gvg:HMPREF0421_20055

31. 6-N-(1,2-dicarboxyethyl)AMP AMP-lyase, EC 4.3.2.2
   Adenylosuccinate ⇌ AMP + Fumarate  (cytosol)
   Genes: gvg:HMPREF0421_20644

32. 6-N-(1,2-Dicarboxyethyl)Amp Amp-Lyase, EC 4.3.2.2
   SAICAR ⇌ Fumarate + AICAR  (cytosol)
   Genes: gvg:HMPREF0421_20644

33. 10-Formyltetrahydrofolate:5'-phosphoribosyl-5-amino-4-, EC 2.1.2.3
   10-Formyltetrahydrofolate + AICAR ⇌ FAICAR + Tetrahydrofolate  (cytosol)
   Genes: gvg:HMPREF0421_20852

34. Phosphoribosylglycinamide Formyltransferase, EC 2.1.2.2
   10-Formyltetrahydrofolate + GAR ⇌ H+ + Tetrahydrofolate + N-Formyl-GAR  (cytosol)
   Genes: gvg:HMPREF0421_20872

35. Phosphoribosylformylglycinamidine Synthase, EC 6.3.5.3
   N-Formyl-GAR + H2O + ATP + L-Glutamine → 5'-Phosphoribosylformylglycinamidine + ADP + Phosphate + L-Glutamate + H+  (cytosol)
   Genes: gvg:HMPREF0421_20874

36. Phosphoribosylformylglycinamidine Cyclo-Ligase, EC 6.3.3.1
   ATP + 5'-Phosphoribosylformylglycinamidine ⇌ AIR + ADP + Phosphate + H+  (cytosol)
   Genes: clt:CM240_2724 or gvh:HMPREF9231_0692

37. 5-Amino-1-(5-Phospho-D-Ribosyl)Imidazole:Carbon-Dioxide Ligase (Adp-Forming), EC 6.3.4.18
   ATP + H2CO3 + AIR → 5-phosphoribosyl-5-carboxyaminoimidazole + ADP + Phosphate + 2 H+  (cytosol)
   Genes: gvg:HMPREF0421_20882

38. IMP 1,2-hydrolase (decyclizing), EC 2.1.2.3, 3.5.4.10
   FAICAR → H2O + IMP  (cytosol)
   Genes: gvg:HMPREF0421_20852

39. N-Ribosyladenine Ribohydrolase, EC 3.2.2.1, 3.2.2.7
   Adenosine + H2O ⇌ Adenine + beta-D-Ribofuranose  (cytosol)
   Genes: gvh:HMPREF9231_1032 or gvg:HMPREF0421_20900 or gvg:HMPREF0421_21146

40. ADENPRIBOSYLTRAN-RXN, EC 2.4.2.7, 2.4.2.8
   PRPP + Adenine → PPi + AMP + H+  (cytosol)
   Genes: syf:Synpcc7942_2454 or gvg:HMPREF0421_20854 or gvg:HMPREF0421_20441

41. Amp Phosphoribohydrolase, EC 3.2.2.4
   H2O + AMP ⇌ alpha-D-Ribose 5-phosphate + Adenine  (cytosol)
   Genes: prag:EKN56_03970

42. Inosine 5'-triphosphate pyrophosphohydrolase, EC 3.6.1.-, 3.6.1.19, 3.6.1.8
   ITP + H2O → IMP + PPi + 2 H+  (cytosol)
   Genes: hadh:FRZ61_49710 or cst:CLOST_0588 or gvg:HMPREF0421_20398

43. 1-(5'-Phosphoribosyl)-5-Amino-4-Imidazolecarboxamide:Pyrophosphate Phosphoribosyltransferase, EC 2.4.2.7
   5-Amino-4-imidazolecarboxyamide + PRPP → AICAR + PPi + H+  (cytosol)
   Genes: syf:Synpcc7942_2454 or gvg:HMPREF0421_20854

44. Glutamine Ribosylpyrophosphate 5-Phosphate Amidotransferase, EC 2.4.2.14
   H2O + L-Glutamine + PRPP → 5-Phosphoribosylamine + PPi + L-Glutamate + H+  (cytosol)
   Genes: gvg:HMPREF0421_20875

45. Phosphoribosylglycinamide Synthetase, EC 6.3.4.13
   ATP + Glycine + 5-Phosphoribosylamine → ADP + Phosphate + H+ + GAR  (cytosol)
   Genes: gvg:HMPREF0421_20877

46. Adenylate Cyclase, Nucleus, EC 4.6.1.1
   ATP → cAMP + PPi + H+  (cytosol)
   Genes: arp:NIES39_A07050 or ter:Tery_3412 or aba:Acid345_2395 or teh:GKE56_07695

47. Guanylate Cyclase, Nucleus, EC 4.6.1.1, 4.6.1.2
   GTP → cGMP + PPi + H+  (cytosol)
   Genes: arp:NIES39_A07050 or ter:Tery_3412 or aba:Acid345_2395 or teh:GKE56_07695

48. Gtp Diphosphokinase, EC 2.7.6.5
   ATP + GTP ⇌ Guanosine 5'-triphosphate,3'-diphosphate + AMP + 2 H+  (cytosol)
   Genes: gvg:HMPREF0421_20625 or gvg:HMPREF0421_21112

49. Guanosine-5'-Triphosphate,3'-Diphosphate Pyrophosphatase, EC 3.6.1.11, 3.6.1.40
   H2O + Guanosine 5'-triphosphate,3'-diphosphate → Phosphate + H+ + Guanosine 3',5'-bis(diphosphate)  (cytosol)
   Genes: gvg:HMPREF0421_20721

50. Guanosine-3',5'-bis(diphosphate) 3'-pyrophosphohydrolase, EC 3.1.7.2
   Guanosine 3',5'-bis(diphosphate) + H2O → PPi + GDP  (cytosol)
   Genes: gvg:HMPREF0421_20625

51. P1,P4-Bis(5'-nucleosyl)-tetraphosphate nucleotidohydrolase, EC 3.6.1.17
   XppppX + H2O → H+ + XMP + XTP  (cytosol)
   Genes: pas:Pars_2202

52. XTP pyrophosphohydrolase, EC 3.6.1.-, 3.6.1.19, 3.6.1.66
   XTP + H2O → XMP + PPi + 2 H+  (cytosol)
   Genes: hadh:FRZ61_49710 or cst:CLOST_0588 or gvg:HMPREF0421_20398

53. Bis(5'-Nucleosyl)-Tetraphosphatase (Asymmetrical), EC 3.6.1.17
   GppppG + H2O → GTP + H+ + GMP  (cytosol)
   Genes: pas:Pars_2202

54. 5'-Nucleotidase, EC 3.1.3.5
   H2O + AMP → Phosphate + Adenosine  (cytosol)
   Genes: bih:BIP78_1623

55. 2'-Deoxyadenosine 5'-monophosphate phosphohydrolase, EC 3.1.3.5
   H2O + dAMP → Deoxyadenosine + Phosphate  (cytosol)
   Genes: bih:BIP78_1623

56. Adp-Ribose Pyrophosphatase, EC 3.6.1.-, 3.6.1.13, 3.6.1.21
   ADPribose + H2O → AMP + 2 H+ + ribose-5-phosphate  (cytosol)
   Genes: abf:AMK58_07700

57. APS:ATP adenylyltransferase, EC 2.7.7.53
   ATP + APS → Sulfate + H+ + AppppA  (cytosol)
   Genes: cef:CE0265

58. P1,P4-Bis(5'-Adenosyl)-Tetraphosphate Adenylohydrolase, EC 3.6.1.17, 3.6.1.61
   AppppA + H2O ⇌ ATP + AMP + H+  (cytosol)
   Genes: pas:Pars_2202

59. ADP:ATP adenylyltransferase, EC 2.7.7.53
   ATP + ADP → Phosphate + H+ + AppppA  (cytosol)
   Genes: cef:CE0265

60. Phosphoribosylaminoimidazole-Succinocarboxamide Synthetase, EC 6.3.2.6
   5'-Phosphoribosyl-4-carboxy-5-aminoimidazole + ATP + L-Aspartate → SAICAR + ADP + Phosphate + 2 H+  (cytosol)
   Genes: gvg:HMPREF0421_20873

61. 5-carboxyamino-1-(5-phospho-D-ribosyl)imidazole carboxymutase, EC 5.4.99.18
   5'-Phosphoribosyl-4-carboxy-5-aminoimidazole → 5-phosphoribosyl-5-carboxyaminoimidazole + H+  (cytosol)
   Genes: gvg:HMPREF0421_20883

Subsystem: Purine metabolism